Path2Models BMID000000142795: Inositol phosphate metabolism
Organism: Candidatus Kinetoplastibacterium crithidii TCC036E
4 reactions and 3 genes.
The model assigns no subsystems; reactions are grouped by the KEGG pathway of their KEGG reaction, so a group may be only a fragment of its pathway. Arrows are two-way because the pipeline did not curate directions.

- glycerone phosphate <-> D-glyceraldehyde 3-phosphate in the intracellular. D-glyceraldehyde-3-phosphate aldose-ketose-isomerase (EC 5.3.1.1), encoded by CDEE_0812.
- H2O + 1D-myo-inositol 3-phosphate(2-) <-> myo-inositol + phosphate in the intracellular. 1D-myo-Inositol 3-phosphate phosphohydrolase (EC 3.1.3.25), encoded by CDEE_0337 or CDEE_0391.
- H2O + 1D-myo-inositol 4-phosphate(2-) <-> myo-inositol + phosphate in the intracellular. 1D-myo-Inositol 4-phosphate phosphohydrolase (EC 3.1.3.25), encoded by CDEE_0337 or CDEE_0391.
- H2O + 1D-myo-inositol 1-phosphate(2-) <-> myo-inositol + phosphate in the intracellular. 1D-myo-Inositol 1-phosphate phosphohydrolase (EC 3.1.3.25), encoded by CDEE_0337 or CDEE_0391.

Genes: CDEE_0812, CDEE_0337, CDEE_0391